Inositol phosphate metabolism in Acinetobacter junii SH205
Subsystem of panAcinetobacter_junii (opencobra/cobratoolbox), a genome-scale metabolic model of Acinetobacter junii SH205. It holds 3 reactions and 1 gene.

reaction | equation | compartment | EC | gene rule | PMID
Myo-Inositol 1-Phosphatase | H2O + 1D-myo-inositol 1-phosphate(2-) → myo-inositol + phosphate | cytosol | 3.1.3.25 | 575587.3.peg.2077 | -
Myo-Inositol 3-Phosphatase | H2O + 1D-myo-inositol 3-phosphate(2-) → myo-inositol + phosphate | cytosol | 3.1.3.25 | 575587.3.peg.2077 | -
Myo-Inositol 4-Phosphatase | H2O + 1D-myo-inositol 4-phosphate(2-) → myo-inositol + phosphate | cytosol | 3.1.3.25 | 575587.3.peg.2077 | -